Pathway: Carbon metabolism - Helicobacter pylori 26695
KEGG pathway hpy01200
Organism: Helicobacter pylori 26695 (Prokaryotes > Bacteria > Campylobacterota > Helicobacter)
Genes are placed on KEGG's reference pathway by orthology. The organism may not use every step.
Class: Pathway map

[Pentose phosphate pathway, non-oxidative phase, fructose-6P => ribose-5P (module M00007, complete in this genome)]
1. D-Fructose 6-phosphate + D-Glyceraldehyde 3-phosphate <=> D-Erythrose 4-phosphate + D-Xylulose 5-phosphate (R01067, EC 2.2.1.1). Catalysed by transketolase: HP_1088.
2. D-Erythrose 4-phosphate + D-Fructose 6-phosphate <=> Sedoheptulose 7-phosphate + D-Glyceraldehyde 3-phosphate. Sedoheptulose 7-phosphate + D-Glyceraldehyde 3-phosphate <=> D-Erythrose 4-phosphate + D-Fructose 6-phosphate (R08575, EC 2.2.1.2). Catalysed by transaldolase: HP_1495.
3. Sedoheptulose 7-phosphate + D-Glyceraldehyde 3-phosphate <=> D-Ribose 5-phosphate + D-Xylulose 5-phosphate (R01641, EC 2.2.1.1). Catalysed by transketolase: HP_1088.
4. D-Xylulose 5-phosphate <=> D-Ribulose 5-phosphate. D-Ribulose 5-phosphate <=> D-Xylulose 5-phosphate (R01529, EC 5.1.3.1). Catalysed by ribulose-phosphate 3-epimerase: HP_1386.
5. D-Ribulose 5-phosphate <=> D-Ribose 5-phosphate. D-Ribose 5-phosphate <=> D-Ribulose 5-phosphate (R01056, EC 5.3.1.6). Catalysed by ribose 5-phosphate isomerase B: HP_0574.

[Entner-Doudoroff pathway, glucose-6P => glyceraldehyde-3P + pyruvate (module M00008, complete in this genome)]
1. beta-D-Glucose 6-phosphate => D-Glucono-1,5-lactone 6-phosphate. beta-D-Glucose 6-phosphate + NADP+ <=> D-Glucono-1,5-lactone 6-phosphate + NADPH + H+ (R02736, EC 1.1.1.363, 1.1.1.49). Catalysed by glucose-6-phosphate 1-dehydrogenase: HP_1101.
2. D-Glucono-1,5-lactone 6-phosphate => 6-Phospho-D-gluconate. D-Glucono-1,5-lactone 6-phosphate + H2O <=> 6-Phospho-D-gluconate (R02035, EC 3.1.1.31). Catalysed by 6-phosphogluconolactonase: HP_1102.
3. 6-Phospho-D-gluconate => 2-Dehydro-3-deoxy-6-phospho-D-gluconate. 6-Phospho-D-gluconate <=> 2-Dehydro-3-deoxy-6-phospho-D-gluconate + H2O (R02036, EC 4.2.1.12). Catalysed by phosphogluconate dehydratase: HP_1100.
4. 2-Dehydro-3-deoxy-6-phospho-D-gluconate <=> D-Glyceraldehyde 3-phosphate + Pyruvate (R05605, EC 4.1.2.14). Catalysed by 2-dehydro-3-deoxyphosphogluconate aldolase / (4S)-4-hydroxy-2-oxoglutarate aldolase: HP_1099.

[Citrate cycle, first carbon oxidation, oxaloacetate => 2-oxoglutarate (module M00010, complete in this genome)]
1. Oxaloacetate + Acetyl-CoA <=> Citrate. Citrate + CoA <=> Acetyl-CoA + H2O + Oxaloacetate (R00351, EC 2.3.3.1). Catalysed by citrate synthase: HP_0026.
2. Citrate => Isocitrate. Citrate <=> cis-Aconitate + H2O (R01325, EC 4.2.1.3). Catalysed by aconitate hydratase 2 / 2-methylisocitrate dehydratase: HP_0779. Then: Isocitrate <=> cis-Aconitate + H2O (R01900, EC 4.2.1.3). Catalysed by aconitate hydratase 2 / 2-methylisocitrate dehydratase: HP_0779. Alternatively: Citrate <=> Isocitrate (R01324, EC 4.2.1.3). Catalysed by aconitate hydratase 2 / 2-methylisocitrate dehydratase: HP_0779.
3. Isocitrate => 2-Oxoglutarate. Isocitrate + NADP+ <=> Oxalosuccinate + NADPH + H+ (R01899, EC 1.1.1.42). Catalysed by isocitrate dehydrogenase: HP_0027. Then: Oxalosuccinate <=> 2-Oxoglutarate + CO2 (R00268, EC 1.1.1.42). Catalysed by isocitrate dehydrogenase: HP_0027. Alternatively: Isocitrate + NADP+ <=> 2-Oxoglutarate + CO2 + NADPH + H+ (R00267, EC 1.1.1.42). Catalysed by isocitrate dehydrogenase: HP_0027.

[Cysteine biosynthesis, serine => cysteine (module M00021, complete in this genome)]
1. L-Serine => O-Acetyl-L-serine. L-Serine + Acetyl-CoA <=> O-Acetyl-L-serine + CoA (R00586, EC 2.3.1.30). Catalysed by serine O-acetyltransferase: HP_1210.
2. O-Acetyl-L-serine + Hydrogen sulfide => L-Cysteine. O-Acetyl-L-serine + Hydrogen sulfide <=> L-Cysteine + Acetate (R00897, EC 2.5.1.47). Catalysed by cysteine synthase: HP_0107.

[Reductive pentose phosphate cycle (Calvin cycle) (module M00165, partly present)]
1. CO2 + D-Ribulose 1,5-bisphosphate => 3-Phospho-D-glycerate. Reaction R00024. No gene is listed for this step.
2. 3-Phospho-D-glycerate <=> 3-Phospho-D-glyceroyl phosphate. ATP + 3-Phospho-D-glycerate <=> ADP + 3-Phospho-D-glyceroyl phosphate (R01512, EC 2.7.2.3). Catalysed by phosphoglycerate kinase: HP_1345.
3. 3-Phospho-D-glyceroyl phosphate <=> D-Glyceraldehyde 3-phosphate. D-Glyceraldehyde 3-phosphate + Orthophosphate + NAD+ <=> 3-Phospho-D-glyceroyl phosphate + NADH + H+ (R01061, EC 1.2.1.12). Catalysed by glyceraldehyde 3-phosphate dehydrogenase (phosphorylating): HP_0921, HP_1346.
4. D-Glyceraldehyde 3-phosphate <=> Glycerone phosphate (R01015, EC 5.3.1.1). Catalysed by triosephosphate isomerase (TIM): HP_0194.
5. D-Glyceraldehyde 3-phosphate + Glycerone phosphate <=> D-Fructose 1,6-bisphosphate. D-Fructose 1,6-bisphosphate <=> Glycerone phosphate + D-Glyceraldehyde 3-phosphate (R01068, EC 4.1.2.13). Catalysed by fructose-bisphosphate aldolase, class II: HP_0176.
6. D-Fructose 1,6-bisphosphate => D-Fructose 6-phosphate. D-Fructose 1,6-bisphosphate + H2O <=> D-Fructose 6-phosphate + Orthophosphate (R00762, EC 3.1.3.11). Catalysed by fructose-1,6-bisphosphatase I: HP_1385.
7. D-Fructose 6-phosphate + D-Glyceraldehyde 3-phosphate <=> D-Erythrose 4-phosphate + D-Xylulose 5-phosphate. Reaction R01067 (HP_1088), as in step 1 of module M00007.
8. D-Erythrose 4-phosphate + Glycerone phosphate => Sedoheptulose 1,7-bisphosphate. Sedoheptulose 1,7-bisphosphate <=> Glycerone phosphate + D-Erythrose 4-phosphate (R01829, EC 4.1.2.13). Catalysed by fructose-bisphosphate aldolase, class II: HP_0176.
9. From the product of step 7: D-Erythrose 4-phosphate + D-Fructose 6-phosphate <=> Sedoheptulose 7-phosphate + D-Glyceraldehyde 3-phosphate. Reaction R08575 (HP_1495), as in step 2 of module M00007.
10. From the product of step 8: Sedoheptulose 1,7-bisphosphate => Sedoheptulose 7-phosphate. Reaction R01845. No gene is listed for this step.
11. Sedoheptulose 7-phosphate + D-Glyceraldehyde 3-phosphate <=> D-Ribose 5-phosphate + D-Xylulose 5-phosphate. Reaction R01641 (HP_1088), as in step 3 of module M00007.
12. D-Ribose 5-phosphate <=> D-Ribulose 5-phosphate. Reaction R01056 (HP_0574), as in step 5 of module M00007.
13. From the product of step 11: D-Xylulose 5-phosphate <=> D-Ribulose 5-phosphate. Reaction R01529 (HP_1386), as in step 4 of module M00007.
14. D-Ribulose 5-phosphate => D-Ribulose 1,5-bisphosphate. Reaction R01523. No gene is listed for this step.

[Pentose phosphate pathway (Pentose phosphate cycle) (module M00004, partly present)]
1. beta-D-Glucose 6-phosphate => D-Glucono-1,5-lactone 6-phosphate. Reaction R02736 (HP_1101), as in step 1 of module M00008. Alternatively: beta-D-Glucose 6-phosphate + NAD+ <=> D-Glucono-1,5-lactone 6-phosphate + NADH + H+ (R10907, EC 1.1.1.363). Catalysed by glucose-6-phosphate 1-dehydrogenase: HP_1101.
2. D-Glucono-1,5-lactone 6-phosphate => 6-Phospho-D-gluconate. Reaction R02035 (HP_1102), as in step 2 of module M00008.
3. 6-Phospho-D-gluconate => D-Ribulose 5-phosphate. Reaction R01528 or R10221. No gene is listed for this step.
4. D-Ribulose 5-phosphate <=> D-Xylulose 5-phosphate. Reaction R01529 (HP_1386), as in step 4 of module M00007.
5. From the product of step 3: D-Ribulose 5-phosphate <=> D-Ribose 5-phosphate. Reaction R01056 (HP_0574), as in step 5 of module M00007.
6. D-Ribose 5-phosphate + D-Xylulose 5-phosphate <=> Sedoheptulose 7-phosphate + D-Glyceraldehyde 3-phosphate. Reaction R01641 (HP_1088), as in step 3 of module M00007.
7. Sedoheptulose 7-phosphate + D-Glyceraldehyde 3-phosphate <=> D-Erythrose 4-phosphate + D-Fructose 6-phosphate. Reaction R08575 (HP_1495), as in step 2 of module M00007.
8. D-Erythrose 4-phosphate + D-Xylulose 5-phosphate <=> D-Fructose 6-phosphate + D-Glyceraldehyde 3-phosphate. Reaction R01067 (HP_1088), as in step 1 of module M00007.
9. D-Fructose 6-phosphate <=> alpha-D-Glucose 6-phosphate. alpha-D-Glucose 6-phosphate <=> D-Fructose 6-phosphate (R13199, EC 5.3.1.9). Catalysed by glucose-6-phosphate isomerase: HP_1166.
10. alpha-D-Glucose 6-phosphate <=> beta-D-Glucose 6-phosphate (R02739, EC 5.3.1.9). Catalysed by glucose-6-phosphate isomerase: HP_1166.

[Glycolysis (Embden-Meyerhof pathway), glucose => pyruvate (module M00001, partly present)]
1. alpha-D-Glucose => alpha-D-Glucose 6-phosphate. ATP + alpha-D-Glucose <=> ADP + alpha-D-Glucose 6-phosphate (R01786, EC 2.7.1.2). Catalysed by glucokinase: HP_1103.
2. alpha-D-Glucose 6-phosphate <=> D-Fructose 6-phosphate. Reaction R13199 (HP_1166), as in step 9 of module M00004.
3. D-Fructose 6-phosphate => D-Fructose 1,6-bisphosphate. Reaction R00756 or R05805. No gene is listed for this step.
4. D-Fructose 1,6-bisphosphate <=> Glycerone phosphate + D-Glyceraldehyde 3-phosphate. Reaction R01068 (HP_0176), as in step 5 of module M00165.
5. Glycerone phosphate <=> D-Glyceraldehyde 3-phosphate. Reaction R01015 (HP_0194), as in step 4 of module M00165.
6. D-Glyceraldehyde 3-phosphate <=> 3-Phospho-D-glyceroyl phosphate. Reaction R01061 (HP_0921, HP_1346), as in step 3 of module M00165.
7. 3-Phospho-D-glyceroyl phosphate <=> 3-Phospho-D-glycerate. Reaction R01512 (HP_1345), as in step 2 of module M00165.
8. 3-Phospho-D-glycerate <=> 2-Phospho-D-glycerate. 2-Phospho-D-glycerate <=> 3-Phospho-D-glycerate (R01518, EC 5.4.2.12). Catalysed by 2,3-bisphosphoglycerate-independent phosphoglycerate mutase: HP_0974.
9. 2-Phospho-D-glycerate <=> Phosphoenolpyruvate. 2-Phospho-D-glycerate <=> Phosphoenolpyruvate + H2O (R00658, EC 4.2.1.11). Catalysed by enolase 1/2/3: HP_0154.
10. Phosphoenolpyruvate => Pyruvate. Reaction R00200. No gene is listed for this step.

[Citrate cycle (TCA cycle, Krebs cycle) (module M00009, partly present)]
1. Acetyl-CoA + Oxaloacetate <=> Citrate. Reaction R00351 (HP_0026), as in step 1 of module M00010.
2. Citrate => Isocitrate. Reaction R01325 (HP_0779), as in step 2 of module M00010. Then: Reaction R01900 (HP_0779), as in step 2 of module M00010. Alternatively: Reaction R01324 (HP_0779), as in step 2 of module M00010.
3. Isocitrate => 2-Oxoglutarate. Reaction R01899 (HP_0027), as in step 3 of module M00010. Then: Reaction R00268 (HP_0027), as in step 3 of module M00010. Alternatively: Reaction R00267 (HP_0027), as in step 3 of module M00010.
4. 2-Oxoglutarate + Enzyme N6-(lipoyl)lysine => [Dihydrolipoyllysine-residue succinyltransferase] S-succinyldihydrolipoyllysine. Reaction R00621 then R03316 or R01700. No gene is listed for this step.
5. [Dihydrolipoyllysine-residue succinyltransferase] S-succinyldihydrolipoyllysine => Succinyl-CoA + Enzyme N6-(dihydrolipoyl)lysine. Reaction R02570. No gene is listed for this step.
6. Enzyme N6-(dihydrolipoyl)lysine => Enzyme N6-(lipoyl)lysine. Reaction R07618. No gene is listed for this step.
Alternative to steps 4-5: 2-Oxoglutarate <=> Succinyl-CoA. 2 Reduced ferredoxin + Succinyl-CoA + CO2 + 2 H+ <=> 2 Oxidized ferredoxin + 2-Oxoglutarate + CoA (R01197, EC 1.2.7.11, 1.2.7.3). Catalysed by 2-oxoglutarate/2-oxoacid ferredoxin oxidoreductase subunit alpha: HP_0589; 2-oxoglutarate/2-oxoacid ferredoxin oxidoreductase subunit beta: HP_0590; 2-oxoglutarate ferredoxin oxidoreductase subunit delta: HP_0588; 2-oxoglutarate ferredoxin oxidoreductase subunit gamma: HP_0591.
7. Succinyl-CoA <=> Succinate. Reaction R00405 or R00432 or R00727 or R10343. No gene is listed for this step.
8. Succinate <=> Fumarate. Reaction R02164. No gene is listed for this step.
9. Fumarate <=> (S)-Malate. (S)-Malate <=> Fumarate + H2O (R01082, EC 4.2.1.2). Catalysed by fumarate hydratase, class II: HP_1325.
10. (S)-Malate => Oxaloacetate. (S)-Malate + Quinone <=> Oxaloacetate + Hydroquinone (R00361, EC 1.1.5.4). Catalysed by malate dehydrogenase (quinone): HP_0086.

[Serine biosynthesis, glycerate-3P => serine (module M00020, partly present)]
1. 3-Phospho-D-glycerate => 3-Phosphonooxypyruvate. 3-Phospho-D-glycerate + NAD+ <=> 3-Phosphonooxypyruvate + NADH + H+ (R01513, EC 1.1.1.95). Catalysed by D-3-phosphoglycerate dehydrogenase / 2-oxoglutarate reductase: HP_0397.
2. 3-Phosphonooxypyruvate => O-Phospho-L-serine. Reaction R04173. No gene is listed for this step.
3. O-Phospho-L-serine => L-Serine. O-Phospho-L-serine + H2O <=> L-Serine + Orthophosphate (R00582, EC 3.1.3.3). Catalysed by phosphoserine phosphatase: HP_0652.

[Further reactions]
Acetyl-CoA => Malonyl-CoA. ATP + Acetyl-CoA + HCO3- <=> ADP + Orthophosphate + Malonyl-CoA (R00742, EC 6.4.1.2). Catalysed by acetyl-CoA carboxylase, biotin carboxylase subunit: HP_0370; acetyl-CoA carboxylase carboxyl transferase subunit alpha: HP_0557; acetyl-CoA carboxylase carboxyl transferase subunit beta: HP_0950; acetyl-CoA carboxylase biotin carboxyl carrier protein: HP_0371.
Acetoacetyl-CoA <=> Acetyl-CoA. 2 Acetyl-CoA <=> CoA + Acetoacetyl-CoA (R00238, EC 2.3.1.9). Catalysed by acetyl-CoA C-acetyltransferase: HP_0690.
Acetyl-CoA <=> Pyruvate. 2 Reduced ferredoxin + Acetyl-CoA + CO2 + 2 H+ <=> 2 Oxidized ferredoxin + Pyruvate + CoA (R01196, EC 1.2.7.1, 1.2.7.11). Catalysed by pyruvate ferredoxin oxidoreductase alpha subunit: HP_1110; pyruvate ferredoxin oxidoreductase beta subunit: HP_1111; pyruvate ferredoxin oxidoreductase delta subunit: HP_1109; pyruvate ferredoxin oxidoreductase gamma subunit: HP_1108; 2-oxoglutarate/2-oxoacid ferredoxin oxidoreductase subunit alpha: HP_0589; 2-oxoglutarate/2-oxoacid ferredoxin oxidoreductase subunit beta: HP_0590.
Pyruvate => Phosphoenolpyruvate. ATP + Pyruvate + H2O <=> AMP + Phosphoenolpyruvate + Orthophosphate (R00199, EC 2.7.9.2). Catalysed by pyruvate, water dikinase: HP_0121.
Acetyl-CoA <=> Pyruvate. Pyruvate + CoA + Oxidized flavodoxin <=> Acetyl-CoA + CO2 + Reduced flavodoxin (R10866, EC 1.2.8.1). Catalysed by pyruvate synthase (flavodoxin) subunit A: HP_1110; pyruvate synthase (flavodoxin) subunit B: HP_1111; pyruvate synthase (flavodoxin) subunit C: HP_1108; pyruvate synthase (flavodoxin) subunit D: HP_1109.
Hydrogen peroxide => Oxygen. 2 Hydrogen peroxide <=> Oxygen + 2 H2O (R00009, EC 1.11.1.6). Catalysed by catalase: HP_0485, HP_0875.
Glycine => L-Serine. 5,10-Methylenetetrahydrofolate + Glycine + H2O <=> Tetrahydrofolate + L-Serine (R00945, EC 2.1.2.1). Catalysed by glycine hydroxymethyltransferase: HP_0183.
Acetate => Acetyl-CoA. ATP + Acetate + CoA <=> AMP + Diphosphate + Acetyl-CoA (R00235, EC 6.2.1.1). Catalysed by acetyl-CoA synthetase: HP_1045.
10-Formyltetrahydrofolate => 5,10-Methenyltetrahydrofolate. 5,10-Methenyltetrahydrofolate + H2O <=> 10-Formyltetrahydrofolate + H+ (R01655, EC 3.5.4.9). Catalysed by methylenetetrahydrofolate dehydrogenase (NADP+) / methenyltetrahydrofolate cyclohydrolase: HP_0577.
5,10-Methenyltetrahydrofolate => 5,10-Methylenetetrahydrofolate. 5,10-Methylenetetrahydrofolate + NADP+ <=> 5,10-Methenyltetrahydrofolate + NADPH (R01220, EC 1.5.1.5). Catalysed by methylenetetrahydrofolate dehydrogenase (NADP+) / methenyltetrahydrofolate cyclohydrolase: HP_0577.
D-Ribose 5-phosphate <=> 5-Phospho-alpha-D-ribose 1-diphosphate. ATP + D-Ribose 5-phosphate <=> AMP + 5-Phospho-alpha-D-ribose 1-diphosphate (R01049, EC 2.7.6.1). Catalysed by ribose-phosphate pyrophosphokinase: HP_0742.
(Z)-But-2-ene-1,2,3-tricarboxylate <=> (2S,3R)-3-Hydroxybutane-1,2,3-tricarboxylate. (2S,3R)-3-Hydroxybutane-1,2,3-tricarboxylate <=> (Z)-But-2-ene-1,2,3-tricarboxylate + H2O (R04425, EC 4.2.1.99). Catalysed by aconitate hydratase 2 / 2-methylisocitrate dehydratase: HP_0779.
alpha-D-Glucose 6-phosphate <=> beta-D-Fructose 6-phosphate (R02740, EC 5.3.1.9). Catalysed by glucose-6-phosphate isomerase: HP_1166.
L-Serine => Ammonia + Pyruvate. L-Serine <=> Pyruvate + Ammonia (R00220, EC 4.3.1.17). Catalysed by L-serine dehydratase: HP_0132.
Formamide => Formate + Ammonia. Formamide + H2O <=> Formate + Ammonia (R00524, EC 3.5.1.49). Catalysed by formamidase: HP_1238.

[Modules complete in this genome]
Cysteine biosynthesis, serine => cysteine (M00021)
Citrate cycle, first carbon oxidation, oxaloacetate => 2-oxoglutarate (M00010)
PRPP biosynthesis, ribose-5P => PRPP (M00005)
Pentose phosphate pathway, non-oxidative phase, fructose-6P => ribose-5P (M00007)
Entner-Doudoroff pathway, glucose-6P => glyceraldehyde-3P + pyruvate (M00008)
Pyruvate oxidation, pyruvate => acetyl-CoA (M00307)
